Cardiolipin Biosynthesis CL(i-16:0/17:0/a-17:0/a-17:0) (SMP0237917, PW239664)

Organism: Homo sapiens
Category: Metabolite Pathway / Metabolic

Reactions among these elements
1. Dihydroxyacetone phosphate + NADH => Glycerol 3-phosphate + NAD; enzyme: Glycerol-3-phosphate dehydrogenase [NAD(+)], cytoplasmic (GPD1)

Proteins
Glycerol-3-phosphate dehydrogenase [NAD(+)], cytoplasmic (GPD1, P21695); 1-Acyl-sn-glycerol-3-phosphate acyltransferase epsilon (AGPAT5, Q9NUQ2); Phosphatidate cytidylyltransferase 2 (CDS2, O95674); CDP-diacylglycerol--glycerol-3-phosphate 3-phosphatidyltransferase, mitochondrial (PGS1, Q32NB8); Phosphatidylglycerophosphatase and protein-tyrosine phosphatase 1 (PTPMT1, Q8WUK0); Cardiolipin synthase (CRLS1, Q9UJA2); Glycerol-3-phosphate acyltransferase

Genes in the diagram
GPAM

Metabolites
CDP-DG(a-17:0/a-17:0); Coenzyme A; Cytidine monophosphate; Cytidine triphosphate; Dihydroxyacetone phosphate; Glycerol 3-phosphate; Heptadecanoyl-CoA; Hydrogen Ion; Isohexadecanoyl-CoA; NAD; NADH; PG(16:0/16:0); Phosphate; Pyrophosphate; Water

Description
Cardiolipin (CL) is an important component of the inner mitochondrial membrane where it constitutes about 20% of the total lipid composition. It is essential for the optimal function of numerous enzymes that are involved in mitochondrial energy metabolism (Wikipedia). Cardiolipin biosynthesis occurs mainly in the mitochondria, but there also exists an alternative synthesis route for CDP-diacylglycerol that takes place in the endoplasmic reticulum. This second route may supplement this pathway. All membrane-localized enzymes are coloured dark green in the image. First, dihydroxyacetone phosphate (or glycerone phosphate) from glycolysis is used by the cytosolic enzyme glycerol-3-phosphate dehydrogenase [NAD(+)] to synthesize sn-glycerol 3-phosphate. Second, the mitochondrial outer membrane enzyme glycerol-3-phosphate acyltransferase esterifies an acyl-group to the sn-1 position of sn-glycerol 3-phosphate to form 1-acyl-sn-glycerol 3-phosphate (lysophosphatidic acid or LPA). Third, the enzyme 1-acyl-sn-glycerol-3-phosphate acyltransferase converts LPA into phosphatidic acid (PA or 1,2-diacyl-sn-glycerol 3-phosphate) by esterifying an acyl-group to the sn-2 position of the glycerol backbone. PA is then transferred to the inner mitochondrial membrane to continue cardiolipin synthesis. Fourth, magnesium-dependent phosphatidate cytidylyltransferase catalyzes the conversion of PA into CDP-diacylglycerol. Fifth, CDP-diacylglycerol--glycerol-3-phosphate 3-phosphatidyltransferase synthesizes phosphatidylglycerophosphate (PGP). Sixth, phosphatidylglycerophosphatase and protein-tyrosine phosphatase dephosphorylates PGP to form phosphatidylglycerol (PG). Last, cardiolipin synthase catalyzes the synthesis of cardiolipin by transferring a phosphatidyl group from a second CDP-diacylglycerol to PG. It requires a divalent metal cation cofactor.

References
PMID 16678169, PMID 21173190, PMID 22409430, PMID 16460752, PMID 24549054, PMID 7772607, PMID 14702039, PMID 17974005